Glycine, serine, alanine, and threonine metabolism in Prevotella nigrescens ATCC 33563
Subsystem of EMBL GEMs Prevotella nigrescens ATCC 33563, a genome-scale metabolic model of Prevotella nigrescens ATCC 33563. It holds 3 reactions and 2 genes.
The model file names no subsystems; reactions are grouped by the subsystem or pathway that their identifiers have in BiGG, VMH, KEGG or MetaCyc, so a group may be only a fragment of its pathway.

- L-2-Amino-3-oxobutanoate + CoA → Acetyl-CoA + Glycine in the cytosol. Glycine C acetyltransferase  irreversible (EC 2.3.1.37), encoded by WP_004367092.1.
- L-Allo-threonine → Acetaldehyde + Glycine in the cytosol. L-allo-Threonine Aldolase (EC 4.1.2.5), encoded by glyA.
- L-Threonine → Acetaldehyde + Glycine in the cytosol. Threonine aldolase (EC 4.1.2.5), encoded by glyA.